Pentose phosphate pathway in an organism or community that the file does not name
Subsystem of Seed170187_1_SEED_model (streppneumo/isp), a genome-scale metabolic model of an organism or community that the file does not name. It holds 13 reactions and 17 genes.
The model file names no subsystems; reactions are grouped by the subsystem or pathway that their identifiers have in BiGG, VMH, KEGG or MetaCyc, so a group may be only a fragment of its pathway.

1. ATP:2-dehydro-3-deoxy-D-gluconate 6-phosphotransferase (rxn01123_c0), EC 2.7.1.45
   2-keto-3-deoxygluconate + ATP ⇌ 2-Keto-3-deoxy-6-phosphogluconate + ADP  (cytosol)
   Genes: 0000000.0.peg.301

2. 2-dehydro-3-deoxy-D-gluconate-6-phosphate (rxn03884_c0), EC 4.1.2.14
   2-Keto-3-deoxy-6-phosphogluconate ⇌ Glyceraldehyde3-phosphate + Pyruvate  (cytosol)
   Genes: 0000000.0.peg.300

3. Sedoheptulose-7-phosphate:D-glyceraldehyde-3-phosphate (rxn01200_c0), EC 2.2.1.1
   Sedoheptulose7-phosphate + Glyceraldehyde3-phosphate ⇌ D-Xylulose5-phosphate + ribose-5-phosphate  (cytosol)
   Genes: 0000000.0.peg.1902 or (0000000.0.peg.1992 and 0000000.0.peg.1993) or 0000000.0.peg.2209

4. ATP:D-ribose-5-phosphate pyrophosphotransferase (rxn00770_c0), EC 2.7.6.1
   ATP + ribose-5-phosphate ⇌ AMP + PRPP  (cytosol)
   Genes: 0000000.0.peg.1014 or 0000000.0.peg.25

5. D-Ribose 1,5-phosphomutase (rxn00778_c0), EC 5.4.2.7
   Ribose 1-phosphate ⇌ ribose-5-phosphate  (cytosol)
   Genes: 0000000.0.peg.767

6. D-Ribose-5-phosphate ketol-isomerase (rxn00777_c0), EC 5.3.1.6
   ribose-5-phosphate ⇌ D-Ribulose5-phosphate  (cytosol)
   Genes: 0000000.0.peg.766

7. D-Ribulose-5-phosphate 3-epimerase (rxn01116_c0), EC 5.1.3.1
   D-Ribulose5-phosphate ⇌ D-Xylulose5-phosphate  (cytosol)
   Genes: 0000000.0.peg.1504 or 0000000.0.peg.1857

8. 2-Deoxy-D-ribose-5-phosphate acetaldehyde-lyase (rxn00784_c0), EC 4.1.2.4
   deoxyribose-5-phosphate ⇌ Glyceraldehyde3-phosphate + Acetaldehyde  (cytosol)
   Genes: 0000000.0.peg.781

9. Sedoheptulose-7-phosphate:D-glyceraldehyde-3-phosphate (rxn01333_c0), EC 2.2.1.2
   Sedoheptulose7-phosphate + Glyceraldehyde3-phosphate ⇌ D-Erythrose4-phosphate + D-fructose-6-phosphate  (cytosol)
   Genes: 0000000.0.peg.238

10. beta-D-Glucose-6-phosphate:NADP+ 1-oxoreductase (rxn01975_c0), EC 1.1.1.49
   NADP + beta-D-Glucose 6-phosphate ⇌ H+ + 6-phospho-D-glucono-1-5-lactone + NADPH  (cytosol)
   Genes: 0000000.0.peg.1155

11. 6-Phospho-D-glucono-1,5-lactone lactonohydrolase (rxn01476_c0), EC 3.1.1.31
   H2O + 6-phospho-D-glucono-1-5-lactone ⇌ H+ + 6-Phospho-D-gluconate  (cytosol)
   Genes: 0000000.0.peg.1404

12. 6-Phospho-D-gluconate:NADP+ 2-oxidoreductase (decarboxylating) (rxn01115_c0), EC 1.1.1.44
   NADP + 6-Phospho-D-gluconate → CO2 + D-Ribulose5-phosphate + NADPH  (cytosol)
   Genes: 0000000.0.peg.349

13. 2-Deoxy-D-ribose 1-phosphate 1,5-phosphomutase (rxn01986_c0), EC 5.4.2.7
   deoxyribose-1-phosphate ⇌ deoxyribose-5-phosphate  (cytosol)
   Genes: 0000000.0.peg.767

Genes: 0000000.0.peg.301, 0000000.0.peg.1404, 0000000.0.peg.1014, 0000000.0.peg.25, 0000000.0.peg.300, 0000000.0.peg.767, 0000000.0.peg.349, 0000000.0.peg.1902, 0000000.0.peg.1992, 0000000.0.peg.1993, 0000000.0.peg.2209, 0000000.0.peg.1155, 0000000.0.peg.781, 0000000.0.peg.766, 0000000.0.peg.1504, 0000000.0.peg.1857, 0000000.0.peg.238